One subsystem of 1358410.3 (emmamglass/Bacterial_Pathogens_GENRE_Database), a genome-scale metabolic model of Campylobacter coli 15-537360: 6 reactions and 9 genes.
The model file names no subsystems; reactions are grouped by the subsystem or pathway that their identifiers have in BiGG, VMH, KEGG or MetaCyc, so a group may be only a fragment of its pathway.
Gene identifiers with a prefix, such as ccc:G157_03190, appear to be sequence matches in KEGG and can belong to other species.

1. Mannose-1-Phosphate Guanylyltransferase, EC 2.7.7.13
   D-Mannose1-phosphate + GTP → GDP-mannose + PPi  (cytosol)
   Genes: ccc:G157_03190 or nmr:Nmar_0541

2. GDP-D-mannose 4,6-dehydratase, EC 4.2.1.47
   GDP-mannose → H2O + GDP-4-dehydro-D-rhamnose  (cytosol)
   Genes: ccc:G157_03195

3. GDP-L-fucose synthase, EC 1.1.1.271
   GDP-4-dehydro-D-rhamnose + NADPH + H+ ⇌ GDP-L-fucose + NADP  (cytosol)
   Genes: ccc:G157_03200

4. D-Allose-6-Phosphate Aldose-Ketose-Isomerase, EC 5.3.1.-
   D-Allose 6-phosphate ⇌ Allulose 6-phosphate  (cytosol)
   Genes: ccc:G157_04165 or pcay:FRD00_24375 or tit:Thit_0129

5. D-Mannose 6-phosphate 1,6-phosphomutase, EC 5.4.2.8
   D-Mannose1-phosphate ⇌ D-mannose-6-phosphate  (cytosol)
   Genes: ccq:N149_1368

6. D-Fructose 1-phosphate D-glyceraldehyde-3-phosphate-lyase, EC 4.1.2.13
   D-fructose-1-phosphate ⇌ D-Glyceraldehyde + Glycerone-phosphate  (cytosol)
   Genes: ccc:G157_02530

Genes: ccc:G157_03190, nmr:Nmar_0541, ccc:G157_04165, pcay:FRD00_24375, tit:Thit_0129, ccq:N149_1368, ccc:G157_03200, ccc:G157_03195, ccc:G157_02530

Subsystem: Fructose and mannose metabolism